Pathway: Sulfur relay system - Calothrix sp. PCC 7507
KEGG pathway calo04122
Organism: Calothrix sp. PCC 7507 (Prokaryotes > Bacteria > Cyanobacteriota > Calothrix)
Derived from the reference map by orthology, which does not show that the pathway is active here.
Class: Genetic Information Processing > Folding, sorting and degradation

## Interactions and regulation (reference wiring, genes placed by orthology)
- Cal7507_0079 [iscS] group (Cal7507_0079 [iscS], Cal7507_0572 [iscS], Cal7507_3103 [iscS], Cal7507_4946 [iscS]) activates Cal7507_1765 [TST]/Cal7507_4785 [TST]/Cal7507_5099 [TST].
- Cal7507_0776 [moaD]/Cal7507_5624 [moaD] binds Cal7507_6013 [moeB]/Cal7507_3299 [moeZR].
- Cal7507_0776 [moaD]/Cal7507_5624 [moaD] activates Cal7507_3899 [MOCS2B].
- Cal7507_0079 [iscS] group activates Cal7507_6013 [moeB]/Cal7507_3299 [moeZR].

## Genes
- Cal7507_0079: cysteine desulfurase NifS [K04487; EC 2.8.1.7]
- Cal7507_0572: Cysteine desulfurase [K04487; EC 2.8.1.7]
- Cal7507_3103: Cysteine desulfurase [K04487; EC 2.8.1.7]
- Cal7507_4946: Cysteine desulfurase [K04487; EC 2.8.1.7]
- Cal7507_1765: Rhodanese-like protein [K01011; EC 2.8.1.1, 2.8.1.2]
- Cal7507_4785: 3-mercaptopyruvate sulfurtransferase [K01011; EC 2.8.1.1, 2.8.1.2]
- Cal7507_5099: Rhodanese-like protein [K01011; EC 2.8.1.1, 2.8.1.2]
- Cal7507_3158: tRNA (5-methylaminomethyl-2-thiouridylate)-methyltransferase [K00566; EC 2.8.1.13]
- Cal7507_3899: molybdopterin synthase subunit MoaE [K03635; EC 2.8.1.12]
- Cal7507_5594: GTP cyclohydrolase subunit MoaA [K03639; EC 4.1.99.22]
- Cal7507_0776: molybdopterin synthase subunit MoaD [K03636]
- Cal7507_5624: thiamine S protein [K03636]
- Cal7507_6013: UBA/THIF-type NAD/FAD binding protein [K21029; EC 2.7.7.80]
- Cal7507_3299: UBA/THIF-type NAD/FAD binding protein [K21147; EC 2.7.7.80, 2.7.7.-, 2.8.1.11, 2.8.1.-]
- Cal7507_3641: GTP cyclohydrolase subunit MoaC [K03637; EC 4.6.1.17]
- Cal7507_1744: molybdenum cofactor synthesis domain protein [K03638; EC 2.7.7.75]
- Cal7507_1300: thiamine biosynthesis protein ThiS [K03154]
